One subsystem of Oxford Tomato Core Model (corihart/Thesis_code), a genome-scale metabolic model of an organism or community that the file does not name: 14 reactions.

- 0.65 ATP + 0.65 H+ + AMP + 0.35 aATP <-> aADP + ADP in the c_00. ADENYL-KIN-RXN:Adenylate kinase (EC 2.7.4.3), no gene assigned.
- 0.1 aATP + AMP + 0.3 H+ + 0.9 ATP <-> 1.6 ADP + 0.4 aADP in the p_00. ADENYL-KIN-RXN:Adenylate kinase (EC 2.7.4.3), no gene assigned.
- 0.2 aADP + Reduced thioredoxin + 0.8 ADP + 0.01 H+ -> 0.79 DADP + 0.21 dADP + Oxidized thioredoxin + H2O in the p_00. ADPREDUCT-RXN:NIL (EC 1.17.4.1), no gene assigned.
- 0.79 DADP + 0.1 aATP + 0.21 dADP + 0.9 ATP + 0.1 H+ -> 0.21 dATP + 0.79 DATP + 0.2 aADP + 0.8 ADP in the p_00. DADPKIN-RXN:NIL (EC 2.7.4.6), no gene assigned.
- 0.3 H+ + 0.1 aATP + AMP + 0.9 ATP <-> 1.6 ADP + 0.4 aADP in the m_00. ADENYL-KIN-RXN:Adenylate kinase (EC 2.7.4.3), no gene assigned.
- L-ASPARTATE + 0.1 aGTP + IMP + 0.9 GTP -> 1.3 H+ + 0.2 GDP + 0.8 aGDP + Pi + ADENYLOSUCC in the p_00. ADENYLOSUCCINATE-SYNTHASE-RXN:adenylosuccinate synthetase (EC 6.3.4.4), no gene assigned.
- ADENYLOSUCC -> AMP + FUM in the p_00. AMPSYN-RXN:Adenylosuccinate lyase (EC 4.3.2.2), no gene assigned.
- 0.65 ATP + 0.65 H+ + AMP + 0.35 aATP <-> aADP + ADP in the c_12. ADENYL-KIN-RXN:Adenylate kinase (EC 2.7.4.3), no gene assigned.
- 0.1 aATP + AMP + 0.3 H+ + 0.9 ATP <-> 1.6 ADP + 0.4 aADP in the p_12. ADENYL-KIN-RXN:Adenylate kinase (EC 2.7.4.3), no gene assigned.
- Reduced thioredoxin + 0.2 aADP + 0.8 ADP + 0.01 H+ -> 0.79 DADP + 0.21 dADP + Oxidized thioredoxin + H2O in the p_12. ADPREDUCT-RXN:NIL (EC 1.17.4.1), no gene assigned.
- 0.79 DADP + 0.1 aATP + 0.21 dADP + 0.9 ATP + 0.1 H+ -> 0.21 dATP + 0.79 DATP + 0.2 aADP + 0.8 ADP in the p_12. DADPKIN-RXN:NIL (EC 2.7.4.6), no gene assigned.
- AMP + 0.3 H+ + 0.1 aATP + 0.9 ATP <-> 1.6 ADP + 0.4 aADP in the m_12. ADENYL-KIN-RXN:Adenylate kinase (EC 2.7.4.3), no gene assigned.
- L-ASPARTATE + 0.1 aGTP + IMP + 0.9 GTP -> 1.3 H+ + 0.2 GDP + 0.8 aGDP + Pi + ADENYLOSUCC in the p_12. ADENYLOSUCCINATE-SYNTHASE-RXN:adenylosuccinate synthetase (EC 6.3.4.4), no gene assigned.
- ADENYLOSUCC -> AMP + FUM in the p_12. AMPSYN-RXN:Adenylosuccinate lyase (EC 4.3.2.2), no gene assigned.

Subsystem: adenosine nucleotides less_thanigreater_thande novoless_than/igreater_than biosynthesis